Valine, leucine and isoleucine degradation in an organism or community that the file does not name
Subsystem of SRR9274718.asm1 (Gibbons-Lab/2021_microbiome_course_data), a genome-scale metabolic model of an organism or community that the file does not name. It holds 5 reactions and 3 genes.
The model file names no subsystems; reactions are grouped by the subsystem or pathway that their identifiers have in BiGG, VMH, KEGG or MetaCyc, so a group may be only a fragment of its pathway.

1. Methylcrotonoyl-CoA carboxylase, EC 6.4.1.4
   3-Methylbut-2-enoyl-CoA + ATP + Bicarbonate → 3-Methylglutaconyl-CoA + ADP + H+ + Phosphate  (cytosol)
   Genes: k141_6_274 and k141_6_475

2. Methylglutaconyl-CoA hydratase, EC 4.2.1.18
   3-Methylglutaconyl-CoA + H2O ⇌ Hydroxymethylglutaryl CoA  (cytosol)

3. 2-oxoisovalerate dehydrogenase (acylating; 4-methyl-2-oxopentaoate), EC 1.2.1.25
   4-Methyl-2-oxopentanoate + Coenzyme A + Nicotinamide adenine dinucleotide ⇌ CO2 + Isovaleryl-CoA + Nicotinamide adenine dinucleotide - reduced  (cytosol)
   Genes: k141_29_168

4. 2-oxoisovalerate dehydrogenase (acylating; 3-methyl-2-oxobutanoate), EC 1.2.1.25
   3-Methyl-2-oxobutanoate + Coenzyme A + Nicotinamide adenine dinucleotide → CO2 + Isobutyryl-CoA + Nicotinamide adenine dinucleotide - reduced  (cytosol)
   Genes: k141_29_168

5. 2-oxoisovalerate dehydrogenase (acylating; 3-methyl-2-oxopentanoate), EC 1.2.1.25
   (S)-3-Methyl-2-oxopentanoate + Coenzyme A + Nicotinamide adenine dinucleotide → 2-Methylbutanoyl-CoA + CO2 + Nicotinamide adenine dinucleotide - reduced  (cytosol)
   Genes: k141_29_168